GCA_000012845.1 (dienerlab/2026_strain_course): L-asparagine degradation I
Organism: an organism or community that the file does not name
4 reactions and 3 genes.

reaction | equation | compartment | EC | gene rule | PMID
L-Glutamine amidohydrolase | H2O + L-Glutamine => L-Glutamate + NH3 | cytosol | 3.5.1.38, 3.5.1.1 | CP000140_1_2043 | -
L-Asparagine amidohydrolase | H2O + L-Asparagine => NH3 + L-Aspartate | cytosol | 3.5.1.38, 3.5.1.1 | CP000140_1_2043 | -
L-Aspartate ammonia-lyase | L-Aspartate => NH3 + Fumarate | cytosol | 4.3.1.1 | CP000140_1_2043 or CP000140_1_1681 or CP000140_1_592 | -
D-Glutamine amidohydrolase | H2O + D-Glutamine => NH3 + D-Glutamate | cytosol | 3.5.1.38, 3.5.1.1 | CP000140_1_2043 | -